bin10.fa_assembly.RAST.mdl (vicru93/Community-scale-metabolic-modelling-in-AD): Lipopolysaccharide biosynthesis
Organism: an organism or community that the file does not name
12 reactions and 2 genes.
The model file names no subsystems; reactions are grouped by the subsystem or pathway that their identifiers have in BiGG, VMH, KEGG or MetaCyc, so a group may be only a fragment of its pathway.

1. (R)-3-Hydroxytetradecanoly-[acyl-carrier-protein]:UDP-N-acetyl-glucosamine 3-O-(3-hydroxytetradecanoyl)transferase, EC 2.3.1.129
   UDP-N-acetylglucosamine + H+ + HMA => UDP-3-O-(beta-hydroxymyristoyl)-N-acetylglucosamine + ACP  (cytosol)
   Genes: bin10.fa_assembly.RAST.CDS.1907_mRNA and bin10.fa_assembly.RAST.CDS.1907

2. UDP-3-O-[(3R)-3-hydroxymyristoyl]-N-acetylglucosamine amidohydrolase, EC 3.5.1.108
   H2O + UDP-3-O-(beta-hydroxymyristoyl)-N-acetylglucosamine => Acetate + UDP-3-O-(beta-hydroxymyristoyl)-D-glucosamine  (cytosol)

3. (3R)-3-hydroxymyristoyl-[acyl-carrier protein]:UDP-3-O-[(3R)-3-hydroxymyristoyl]-alpha-D-glucosamine N-acetyltransferase, EC 2.3.1.191
   UDP-3-O-(beta-hydroxymyristoyl)-D-glucosamine + HMA => UDP-2,3-bis(3-hydroxytetradecanoyl)glucosamine + ACP  (cytosol)

4. UDP-2,3-bis(3-hydroxytetradecanoyl)glucosamine:2,3-bis-(3-hydroxytetradecanoyl)-alpha-D-glucosaminyl-1-phosphate 2,3-bis(3-hydroxytetradecanoyl)-glucosaminyltransferase, EC 2.4.1.182
   UDP-2,3-bis(3-hydroxytetradecanoyl)glucosamine + Lipid X => UDP + Lipid A disaccharide  (cytosol)

5. ATP:2,3,2',3'-tetrakis(3-hydroxytetradecanoyl)-D-glucosaminyl-beta-D-1,6-glucosaminyl-alpha-phosphate 4-O'-phosphotransferase, EC 2.7.1.130
   Lipid A disaccharide + ATP => Lipid IV(A) + ADP + H+  (cytosol)

6. CMP-3-deoxy-D-manno-oct-2-ulosonate:lipid IVA 3-deoxy-D-manno-oct-2-ulosonate transferase, EC 2.4.99.12
   CMP-KDO + Lipid IV(A) => CMP + H+ + KDO-lipid IV(A)  (cytosol)

7. CMP-3-deoxy-D-manno-oct-2-ulosonate:(KDO)-lipid IVA 3-deoxy-D-manno-oct-2-ulosonate transferase, EC 2.4.99.13
   KDO-lipid IV(A) + CMP-KDO => CMP + H+ + kdo2-lipid iva  (cytosol)

8. Endotoxin Synthesis (lauroyl transferase), EC 2.3.1.-, 2.3.1.241
   kdo2-lipid iva + Dodecanoyl-ACP => Lauroyl-KDO2-lipid IV(A) + ACP  (cytosol)

9. UDP-2,3-bis[(3R)-3-hydroxymyristoyl]-alpha-D-glucosamine 2,3-bis[(3R)-3-hydroxymyristoyl]-beta-D-glucosaminyl 1-phosphate phosphohydrolase, EC 3.6.1.54
   H2O + UDP-2,3-bis(3-hydroxytetradecanoyl)glucosamine => 2 H+ + UMP + Lipid X  (cytosol)

10. phosphoenolpyruvate:D-arabinose-5-phosphate C-(1-carboxyvinyl)transferase (phosphate-hydrolysing, 2-carboxy-2-oxoethyl-forming), EC 2.5.1.55, 4.1.2.16
   H2O + Phosphoenolpyruvate + D-Arabinose5-phosphate => 3-Deoxy-D-manno-octulosonate8-phosphate + Phosphate  (cytosol)

11. 3-Deoxy-D-manno-octulosonate-8-phosphate 8-phosphohydrolase, EC 3.1.3.45
   H2O + 3-Deoxy-D-manno-octulosonate8-phosphate => KDO + Phosphate  (cytosol)

12. CTP:3-deoxy-D-manno-octulosonate cytidylyltransferase, EC 2.7.7.38
   CTP + KDO => CMP-KDO + PPi + H+  (cytosol)